Terpenoid backbone biosynthesis in Microbacterium testaceum (strain StLB037)
Subsystem of Path2Models BMID000000141748, a genome-scale metabolic model of Microbacterium testaceum (strain StLB037). It holds 18 reactions and 19 genes.
The model assigns no subsystems; reactions are grouped by the KEGG pathway of their KEGG reaction, so a group may be only a fragment of its pathway. Arrows are two-way because the pipeline did not curate directions.

1. Acetyl-CoA:acetyl-CoA C-acetyltransferase, EC 2.3.1.16, 2.3.1.9
   CoA + acetoacetyl-CoA(4-) <-> 2 acetyl-CoA(4-)  (intracellular)
   Genes: MTES_1930 or MTES_1943 or MTES_3189
   KEGG R00238

2. 1-Deoxy-D-xylulose-5-phosphate pyruvate-lyase (carboxylating), EC 2.2.1.7
   H(+) + pyruvate + D-glyceraldehyde 3-phosphate <-> CO(2) + 1-deoxy-D-xylulose 5-phosphate(2-)  (intracellular)
   Genes: MTES_3477
   KEGG R05636

3. 1-Deoxy-D-xylulose-5-phosphate isomeroreductase, EC 1.1.1.267
   H(+) + NADPH + 1-deoxy-D-xylulose 5-phosphate(2-) <-> 2-C-methyl-D-erythritol 4-phosphate(2-) + NADP(+)  (intracellular)
   Genes: MTES_0392
   KEGG R05688

4. CTP: 2-C-Methyl-D-erythritol 4-phosphate cytidylyltransferase, EC 2.7.7.60
   H(+) + diphosphate(3-) + 4-CDP-2-C-methyl-D-erythritol(2-) <-> H(+) + 2-C-methyl-D-erythritol 4-phosphate(2-) + CTP(3-)  (intracellular)
   Genes: MTES_2733
   KEGG R05633

5. dimethyallyl diphosphate:NADP+ oxidoreductase, EC 1.17.1.2
   Dimethylallyl diphosphate + H2O + NADP(+) <-> H(+) + NADPH + 1-hydroxy-2-methyl-2-(E)-butenyl 4-diphosphate  (intracellular)
   Genes: MTES_3018
   KEGG R07219

6. (E)-4-hydroxy-3-methylbut-2-en-1-yl-diphosphate:oxidized ferredoxin oxidoreductase (hydrating), EC 1.17.7.1
   H(+) + 2-C-methyl-D-erythritol 2,4-cyclic diphosphate(2-) + 2 reduced ferredoxin <-> 2 oxidized ferredoxin + H2O + 1-hydroxy-2-methyl-2-(E)-butenyl 4-diphosphate  (intracellular)
   Genes: MTES_0386
   KEGG R08689

7. R08210, EC 1.17.1.2
   Dimethylallyl diphosphate + H2O + NAD(+) <-> H(+) + NADH(2-) + 1-hydroxy-2-methyl-2-(E)-butenyl 4-diphosphate  (intracellular)
   Genes: MTES_3018
   KEGG R08210

8. isopentenyl-diphosphate:NAD(P)+ oxidoreductase, EC 1.17.1.2
   H2O + NADP(+) + Isopentenyl diphosphate <-> H(+) + NADPH + 1-hydroxy-2-methyl-2-(E)-butenyl 4-diphosphate  (intracellular)
   Genes: MTES_3018
   KEGG R05884

9. isopentenyl-diphosphate:NAD+ oxidoreductase, EC 1.17.1.2
   H2O + NAD(+) + Isopentenyl diphosphate <-> H(+) + NADH(2-) + 1-hydroxy-2-methyl-2-(E)-butenyl 4-diphosphate  (intracellular)
   Genes: MTES_3018
   KEGG R08209

10. ATP:4-(Cytidine 5'-diphospho)-2-C-methyl-D-erythritol 2-phosphotransferase, EC 2.7.1.148
   H(+) + 4-CDP-2-C-methyl-D-erythritol 2-phosphate + ADP <-> 4-CDP-2-C-methyl-D-erythritol(2-) + ATP  (intracellular)
   Genes: MTES_2945 or MetaCyc_GJFH_4416_MONOMER
   KEGG R05634

11. 2-Phospho-4-(cytidine 5'-diphospho)-2-C-methyl-D-erythritol CMP-lyase (cyclizing), EC 4.6.1.12
   4-CDP-2-C-methyl-D-erythritol 2-phosphate <-> 2-C-methyl-D-erythritol 2,4-cyclic diphosphate(2-) + CMP  (intracellular)
   Genes: MTES_2733
   KEGG R05637

12. Isopentenyl-diphosphate delta3-delta2-isomerase, EC 5.3.3.2
   Dimethylallyl diphosphate <-> Isopentenyl diphosphate  (intracellular)
   Genes: MTES_3134
   KEGG R01123

13. GPPSYN-RXN, EC 2.5.1.1, 2.5.1.10, 2.5.1.29
   Dimethylallyl diphosphate + Isopentenyl diphosphate <-> Geranyl diphosphate + diphosphate(3-)  (intracellular)
   Genes: MTES_0113 or MTES_3133
   KEGG R01658

14. Z-farnesyl diphosphate synthase, EC 2.5.1.68
   3 H(+) + Geranyl diphosphate + Isopentenyl diphosphate <-> diphosphate(3-) + (2Z,6E)-Farnesyl diphosphate  (intracellular)
   Genes: MTES_3009
   KEGG R08528

15. Geranyl-diphosphate:isopentenyl-diphosphate geranyltrans-transferase, EC 2.5.1.1, 2.5.1.10, 2.5.1.29
   Geranyl diphosphate + Isopentenyl diphosphate <-> diphosphate(3-) + Farnesyl diphosphate  (intracellular)
   Genes: MTES_0113 or MTES_3133
   KEGG R02003

16. (2E,6E)-farnesyl-diphosphate:isopentenyl-diphosphate cistransferase (adding 8 isopentenyl units), EC 2.5.1.31
   Farnesyl diphosphate + 8 Isopentenyl diphosphate <-> 8 diphosphate(3-) + Undecaprenyl diphosphate  (intracellular)
   Genes: MTES_3403 or MetaCyc_GJFH_1123_MONOMER or MetaCyc_GJFH_5105_MONOMER
   KEGG R06447

17. trans,trans-Farnesyl-diphosphate:isopentenyl-diphosphate farnesyltranstransferase, EC 2.5.1.29
   Farnesyl diphosphate + Isopentenyl diphosphate <-> diphosphate(3-) + Geranylgeranyl diphosphate  (intracellular)
   Genes: MTES_0113 or MTES_3133 or MetaCyc_GJFH_4704_MONOMER
   KEGG R02061

18. (2E,6E)-farnesyl-diphosphate:isopentenyl-diphosphate farnesyltranstransferase (adding 4 isopentenyl units), EC 2.5.1.30
   Farnesyl diphosphate + 4 Isopentenyl diphosphate <-> 4 diphosphate(3-) + all-trans-Heptaprenyl diphosphate  (intracellular)
   Genes: MTES_2354
   KEGG R09247

Genes: MTES_1930, MTES_1943, MTES_3189, MTES_3477, MTES_0392, MTES_2733, MTES_2945, MetaCyc_GJFH_4416_MONOMER, MTES_0386, MTES_3018, MTES_3134, MTES_0113, MTES_3133, MTES_3009, MTES_3403, MetaCyc_GJFH_1123_MONOMER, MetaCyc_GJFH_5105_MONOMER, MetaCyc_GJFH_4704_MONOMER, MTES_2354